AGORA2 Haemophilus influenzae Rd KW20: Heme synthesis
Organism: Haemophilus influenzae Rd KW20
5 reactions and 1 gene.
Reactions are grouped by the subsystem they have in other AGORA2 strains.

- Fe2+ + Protoporphyrin -> 2 H+ + Protoheme in the cytoplasm. Ferrochelatase, Cytosol, encoded by HI1160.
- L-Glutamate 1-semialdehyde <-> 5-Amino-4-oxopentanoate in the cytoplasm. glutamate-1-semialdehyde aminotransferase (EC 5.4.3.8), no gene assigned.
- 2 5-Amino-4-oxopentanoate -> 2 H2O + H+ + Porphobilinogen in the cytoplasm. Porphobilinogen Synthase (EC 4.2.1.24), no gene assigned.
- H2O + 4 Porphobilinogen -> Hydroxymethylbilane + 4 Ammonium in the cytoplasm. Hydroxymethylbilane Synthase (EC 2.5.1.61, 4.3.1.8), no gene assigned.
- Hydroxymethylbilane -> H2O + Uroporphyrinogen III in the cytoplasm. Uroporphyrinogen-Iii Synthase (EC 4.2.1.75), no gene assigned.